iML1515_RBA (SchubertP/DeleteriousGenes): Reactions with no subsystem (part 71 of 91)
Organism: Escherichia coli str. K-12 substr. MG1655
5462 reactions and 1613 genes.

- 0.001 N-Formylmethionyl-tRNA [cytosol] + 1.027 GTP [cytosol] + 1.542 H2O [cytosol] + 0.058 L-Alanyl-tRNA(Ala) [cytosol] + 0.004 L-Cysteinyl-tRNA(Cys) [cytosol] + 0.028 L-Aspartyl-tRNA(Asp) [cytosol] + 0.031 L-Glutamyl-tRNA(Glu) [cytosol] + 0.014 L-Phenylalanyl-tRNA(Phe) [cytosol] + 0.048 Glycyl-tRNA(Gly) [cytosol] + 0.007 L-Histidyl-tRNA(His) [cytosol] + 0.04 L-Isoleucyl-tRNA(Ile) [cytosol] + 0.024 L-Lysine-tRNA (Lys) [cytosol] + 0.046 L-Leucyl-tRNA(Leu) [cytosol] + 0.01 L-Methionyl-tRNA (Met) [cytosol] + 0.016 L-Asparaginyl-tRNA(Asn) [cytosol] + 0.018 L-Prolyl-tRNA(Pro) [cytosol] + 0.028 L-Glutaminyl-tRNA(Gln) [cytosol] + 0.029 L-Arginyl-tRNA(Arg) [cytosol] + 0.032 L-Seryl-tRNA(Ser) [cytosol] + 0.023 L-Threonyl-tRNA(Thr) [cytosol] + 0.04 L-Valyl-tRNA(Val) [cytosol] + 0.001 L-Tryptophanyl-tRNA(Trp) [cytosol] + 0.016 L-Tyrosyl-tRNA(Tyr) [cytosol] + 0.513 ATP [cytosol] => 0.011 TRNA(Met) [cytosol] + 0.001 L-Methionine [cytosol] + 0.001 Formate [cytosol] + 1.027 GDP [cytosol] + 1.54 Phosphate [cytosol] + 2.054 H+ [cytosol] + 0.058 TRNA(Ala) [cytosol] + 0.004 TRNA(Cys) [cytosol] + 0.028 TRNA(Asp) [cytosol] + 0.031 TRNA (Glu) [cytosol] + 0.014 TRNA(Phe) [cytosol] + 0.048 TRNA(Gly) [cytosol] + 0.007 TRNA(His) [cytosol] + 0.04 TRNA(Ile) [cytosol] + 0.024 TRNA(Lys) [cytosol] + 0.046 TRNA(Leu) [cytosol] + 0.016 TRNA Asn C10H17O10PR2 [cytosol] + 0.018 TRNA(Pro) [cytosol] + 0.028 TRNA(Gln) [cytosol] + 0.029 TRNA(Arg) [cytosol] + 0.032 TRNA(Ser) [cytosol] + 0.023 TRNA(Thr) [cytosol] + 0.04 TRNA(Val) [cytosol] + 0.001 TRNA(Trp) [cytosol] + 0.016 TRNA(Tyr) [cytosol] + 0.513 capacity pm_translation [cytosol] + 0.513 ADP [cytosol] + 0.0513 capacity pm_folding [cytosol] + macromolecule b3734 (P0ABB0) [inner membrane]. production reaction for b3734 (µmol), no gene assigned.
- 0.001 N-Formylmethionyl-tRNA [cytosol] + 0.355 GTP [cytosol] + 0.534 H2O [cytosol] + 0.027 L-Alanyl-tRNA(Ala) [cytosol] + 0.002 L-Cysteinyl-tRNA(Cys) [cytosol] + 0.009 L-Aspartyl-tRNA(Asp) [cytosol] + 0.017 L-Glutamyl-tRNA(Glu) [cytosol] + 0.006 L-Phenylalanyl-tRNA(Phe) [cytosol] + 0.008 Glycyl-tRNA(Gly) [cytosol] + 0.002 L-Histidyl-tRNA(His) [cytosol] + 0.01 L-Isoleucyl-tRNA(Ile) [cytosol] + 0.008 L-Lysine-tRNA (Lys) [cytosol] + 0.018 L-Leucyl-tRNA(Leu) [cytosol] + 0.007 L-Methionyl-tRNA (Met) [cytosol] + 0.006 L-Asparaginyl-tRNA(Asn) [cytosol] + 0.003 L-Prolyl-tRNA(Pro) [cytosol] + 0.009 L-Glutaminyl-tRNA(Gln) [cytosol] + 0.011 L-Arginyl-tRNA(Arg) [cytosol] + 0.012 L-Seryl-tRNA(Ser) [cytosol] + 0.004 L-Threonyl-tRNA(Thr) [cytosol] + 0.016 L-Valyl-tRNA(Val) [cytosol] + 0.001 L-Tryptophanyl-tRNA(Trp) [cytosol] + 0.001 L-Tyrosyl-tRNA(Tyr) [cytosol] + 0.177 ATP [cytosol] => 0.008 TRNA(Met) [cytosol] + 0.001 L-Methionine [cytosol] + 0.001 Formate [cytosol] + 0.355 GDP [cytosol] + 0.532 Phosphate [cytosol] + 0.71 H+ [cytosol] + 0.027 TRNA(Ala) [cytosol] + 0.002 TRNA(Cys) [cytosol] + 0.009 TRNA(Asp) [cytosol] + 0.017 TRNA (Glu) [cytosol] + 0.006 TRNA(Phe) [cytosol] + 0.008 TRNA(Gly) [cytosol] + 0.002 TRNA(His) [cytosol] + 0.01 TRNA(Ile) [cytosol] + 0.008 TRNA(Lys) [cytosol] + 0.018 TRNA(Leu) [cytosol] + 0.006 TRNA Asn C10H17O10PR2 [cytosol] + 0.003 TRNA(Pro) [cytosol] + 0.009 TRNA(Gln) [cytosol] + 0.011 TRNA(Arg) [cytosol] + 0.012 TRNA(Ser) [cytosol] + 0.004 TRNA(Thr) [cytosol] + 0.016 TRNA(Val) [cytosol] + 0.001 TRNA(Trp) [cytosol] + 0.001 TRNA(Tyr) [cytosol] + 0.177 capacity pm_translation [cytosol] + 0.177 ADP [cytosol] + 0.0177 capacity pm_folding [cytosol] + macromolecule b3735 (P0ABA4) [inner membrane]. production reaction for b3735 (µmol), no gene assigned.
- 0.001 N-Formylmethionyl-tRNA [cytosol] + 0.313 GTP [cytosol] + 0.471 H2O [cytosol] + 0.031 L-Alanyl-tRNA(Ala) [cytosol] + 0.001 L-Cysteinyl-tRNA(Cys) [cytosol] + 0.008 L-Aspartyl-tRNA(Asp) [cytosol] + 0.018 L-Glutamyl-tRNA(Glu) [cytosol] + 0.003 L-Phenylalanyl-tRNA(Phe) [cytosol] + 0.003 Glycyl-tRNA(Gly) [cytosol] + 0.001 L-Histidyl-tRNA(His) [cytosol] + 0.013 L-Isoleucyl-tRNA(Ile) [cytosol] + 0.015 L-Lysine-tRNA (Lys) [cytosol] + 0.014 L-Leucyl-tRNA(Leu) [cytosol] + 0.003 L-Methionyl-tRNA (Met) [cytosol] + 0.004 L-Asparaginyl-tRNA(Asn) [cytosol] + 0.002 L-Prolyl-tRNA(Pro) [cytosol] + 0.01 L-Glutaminyl-tRNA(Gln) [cytosol] + 0.01 L-Arginyl-tRNA(Arg) [cytosol] + 0.005 L-Seryl-tRNA(Ser) [cytosol] + 0.003 L-Threonyl-tRNA(Thr) [cytosol] + 0.01 L-Valyl-tRNA(Val) [cytosol] + 0.001 L-Tryptophanyl-tRNA(Trp) [cytosol] + 0.001 L-Tyrosyl-tRNA(Tyr) [cytosol] + 0.156 ATP [cytosol] => 0.004 TRNA(Met) [cytosol] + 0.001 L-Methionine [cytosol] + 0.001 Formate [cytosol] + 0.313 GDP [cytosol] + 0.469 Phosphate [cytosol] + 0.626 H+ [cytosol] + 0.031 TRNA(Ala) [cytosol] + 0.001 TRNA(Cys) [cytosol] + 0.008 TRNA(Asp) [cytosol] + 0.018 TRNA (Glu) [cytosol] + 0.003 TRNA(Phe) [cytosol] + 0.003 TRNA(Gly) [cytosol] + 0.001 TRNA(His) [cytosol] + 0.013 TRNA(Ile) [cytosol] + 0.015 TRNA(Lys) [cytosol] + 0.014 TRNA(Leu) [cytosol] + 0.004 TRNA Asn C10H17O10PR2 [cytosol] + 0.002 TRNA(Pro) [cytosol] + 0.01 TRNA(Gln) [cytosol] + 0.01 TRNA(Arg) [cytosol] + 0.005 TRNA(Ser) [cytosol] + 0.003 TRNA(Thr) [cytosol] + 0.01 TRNA(Val) [cytosol] + 0.001 TRNA(Trp) [cytosol] + 0.001 TRNA(Tyr) [cytosol] + 0.156 capacity pm_translation [cytosol] + 0.156 ADP [cytosol] + 0.0156 capacity pm_folding [cytosol] + macromolecule b3736 (P0ABA0) [inner membrane]. production reaction for b3736 (µmol), no gene assigned.
- 0.001 N-Formylmethionyl-tRNA [cytosol] + 0.159 GTP [cytosol] + 0.24 H2O [cytosol] + 0.013 L-Alanyl-tRNA(Ala) [cytosol] + 0.003 L-Aspartyl-tRNA(Asp) [cytosol] + 0.002 L-Glutamyl-tRNA(Glu) [cytosol] + 0.004 L-Phenylalanyl-tRNA(Phe) [cytosol] + 0.01 Glycyl-tRNA(Gly) [cytosol] + 0.008 L-Isoleucyl-tRNA(Ile) [cytosol] + 0.001 L-Lysine-tRNA (Lys) [cytosol] + 0.012 L-Leucyl-tRNA(Leu) [cytosol] + 0.008 L-Methionyl-tRNA (Met) [cytosol] + 0.002 L-Asparaginyl-tRNA(Asn) [cytosol] + 0.003 L-Prolyl-tRNA(Pro) [cytosol] + 0.002 L-Glutaminyl-tRNA(Gln) [cytosol] + 0.002 L-Arginyl-tRNA(Arg) [cytosol] + 0.001 L-Threonyl-tRNA(Thr) [cytosol] + 0.006 L-Valyl-tRNA(Val) [cytosol] + 0.002 L-Tyrosyl-tRNA(Tyr) [cytosol] + 0.079 ATP [cytosol] => 0.009 TRNA(Met) [cytosol] + 0.001 L-Methionine [cytosol] + 0.001 Formate [cytosol] + 0.159 GDP [cytosol] + 0.238 Phosphate [cytosol] + 0.318 H+ [cytosol] + 0.013 TRNA(Ala) [cytosol] + 0.003 TRNA(Asp) [cytosol] + 0.002 TRNA (Glu) [cytosol] + 0.004 TRNA(Phe) [cytosol] + 0.01 TRNA(Gly) [cytosol] + 0.008 TRNA(Ile) [cytosol] + 0.001 TRNA(Lys) [cytosol] + 0.012 TRNA(Leu) [cytosol] + 0.002 TRNA Asn C10H17O10PR2 [cytosol] + 0.003 TRNA(Pro) [cytosol] + 0.002 TRNA(Gln) [cytosol] + 0.002 TRNA(Arg) [cytosol] + 0.001 TRNA(Thr) [cytosol] + 0.006 TRNA(Val) [cytosol] + 0.002 TRNA(Tyr) [cytosol] + 0.079 capacity pm_translation [cytosol] + 0.079 ADP [cytosol] + 0.0079 capacity pm_folding [cytosol] + macromolecule b3737 (P68699) [inner membrane]. production reaction for b3737 (µmol), no gene assigned.
- 0.001 N-Formylmethionyl-tRNA [cytosol] + 0.543 GTP [cytosol] + 0.816 H2O [cytosol] + 0.017 L-Alanyl-tRNA(Ala) [cytosol] + 0.008 L-Aspartyl-tRNA(Asp) [cytosol] + 0.008 L-Glutamyl-tRNA(Glu) [cytosol] + 0.02 L-Phenylalanyl-tRNA(Phe) [cytosol] + 0.017 Glycyl-tRNA(Gly) [cytosol] + 0.007 L-Histidyl-tRNA(His) [cytosol] + 0.025 L-Isoleucyl-tRNA(Ile) [cytosol] + 0.01 L-Lysine-tRNA (Lys) [cytosol] + 0.045 L-Leucyl-tRNA(Leu) [cytosol] + 0.011 L-Methionyl-tRNA (Met) [cytosol] + 0.012 L-Asparaginyl-tRNA(Asn) [cytosol] + 0.015 L-Prolyl-tRNA(Pro) [cytosol] + 0.007 L-Glutaminyl-tRNA(Gln) [cytosol] + 0.004 L-Arginyl-tRNA(Arg) [cytosol] + 0.017 L-Seryl-tRNA(Ser) [cytosol] + 0.012 L-Threonyl-tRNA(Thr) [cytosol] + 0.023 L-Valyl-tRNA(Val) [cytosol] + 0.007 L-Tryptophanyl-tRNA(Trp) [cytosol] + 0.006 L-Tyrosyl-tRNA(Tyr) [cytosol] + 0.271 ATP [cytosol] => 0.012 TRNA(Met) [cytosol] + 0.001 L-Methionine [cytosol] + 0.001 Formate [cytosol] + 0.543 GDP [cytosol] + 0.814 Phosphate [cytosol] + 1.086 H+ [cytosol] + 0.017 TRNA(Ala) [cytosol] + 0.008 TRNA(Asp) [cytosol] + 0.008 TRNA (Glu) [cytosol] + 0.02 TRNA(Phe) [cytosol] + 0.017 TRNA(Gly) [cytosol] + 0.007 TRNA(His) [cytosol] + 0.025 TRNA(Ile) [cytosol] + 0.01 TRNA(Lys) [cytosol] + 0.045 TRNA(Leu) [cytosol] + 0.012 TRNA Asn C10H17O10PR2 [cytosol] + 0.015 TRNA(Pro) [cytosol] + 0.007 TRNA(Gln) [cytosol] + 0.004 TRNA(Arg) [cytosol] + 0.017 TRNA(Ser) [cytosol] + 0.012 TRNA(Thr) [cytosol] + 0.023 TRNA(Val) [cytosol] + 0.007 TRNA(Trp) [cytosol] + 0.006 TRNA(Tyr) [cytosol] + 0.271 capacity pm_translation [cytosol] + 0.271 ADP [cytosol] + 0.0271 capacity pm_folding [cytosol] + macromolecule b3738 (P0AB98) [inner membrane]. production reaction for b3738 (µmol), no gene assigned.
- 0.001 N-Formylmethionyl-tRNA [cytosol] + 0.253 GTP [cytosol] + 0.381 H2O [cytosol] + 0.016 L-Alanyl-tRNA(Ala) [cytosol] + 0.001 L-Aspartyl-tRNA(Asp) [cytosol] + 0.001 L-Glutamyl-tRNA(Glu) [cytosol] + 0.009 L-Phenylalanyl-tRNA(Phe) [cytosol] + 0.007 Glycyl-tRNA(Gly) [cytosol] + 0.002 L-Histidyl-tRNA(His) [cytosol] + 0.006 L-Isoleucyl-tRNA(Ile) [cytosol] + 0.006 L-Lysine-tRNA (Lys) [cytosol] + 0.023 L-Leucyl-tRNA(Leu) [cytosol] + 0.003 L-Methionyl-tRNA (Met) [cytosol] + 0.004 L-Asparaginyl-tRNA(Asn) [cytosol] + 0.005 L-Prolyl-tRNA(Pro) [cytosol] + 0.003 L-Glutaminyl-tRNA(Gln) [cytosol] + 0.004 L-Arginyl-tRNA(Arg) [cytosol] + 0.007 L-Seryl-tRNA(Ser) [cytosol] + 0.003 L-Threonyl-tRNA(Thr) [cytosol] + 0.022 L-Valyl-tRNA(Val) [cytosol] + 0.004 L-Tryptophanyl-tRNA(Trp) [cytosol] + 0.126 ATP [cytosol] => 0.004 TRNA(Met) [cytosol] + 0.001 L-Methionine [cytosol] + 0.001 Formate [cytosol] + 0.253 GDP [cytosol] + 0.379 Phosphate [cytosol] + 0.506 H+ [cytosol] + 0.016 TRNA(Ala) [cytosol] + 0.001 TRNA(Asp) [cytosol] + 0.001 TRNA (Glu) [cytosol] + 0.009 TRNA(Phe) [cytosol] + 0.007 TRNA(Gly) [cytosol] + 0.002 TRNA(His) [cytosol] + 0.006 TRNA(Ile) [cytosol] + 0.006 TRNA(Lys) [cytosol] + 0.023 TRNA(Leu) [cytosol] + 0.004 TRNA Asn C10H17O10PR2 [cytosol] + 0.005 TRNA(Pro) [cytosol] + 0.003 TRNA(Gln) [cytosol] + 0.004 TRNA(Arg) [cytosol] + 0.007 TRNA(Ser) [cytosol] + 0.003 TRNA(Thr) [cytosol] + 0.022 TRNA(Val) [cytosol] + 0.004 TRNA(Trp) [cytosol] + 0.126 capacity pm_translation [cytosol] + 0.126 ADP [cytosol] + 0.0126 capacity pm_folding [cytosol] + macromolecule b3739 (P0ABC0) [inner membrane]. production reaction for b3739 (µmol), no gene assigned.
- 0.001 N-Formylmethionyl-tRNA + 0.661 GTP + 0.993 H2O + 0.027 L-Alanyl-tRNA(Ala) + 0.002 L-Cysteinyl-tRNA(Cys) + 0.024 L-Aspartyl-tRNA(Asp) + 0.023 L-Glutamyl-tRNA(Glu) + 0.01 L-Phenylalanyl-tRNA(Phe) + 0.029 Glycyl-tRNA(Gly) + 0.013 L-Histidyl-tRNA(His) + 0.014 L-Isoleucyl-tRNA(Ile) + 0.015 L-Lysine-tRNA (Lys) + 0.04 L-Leucyl-tRNA(Leu) + 0.006 L-Methionyl-tRNA (Met) + 0.003 L-Asparaginyl-tRNA(Asn) + 0.014 L-Prolyl-tRNA(Pro) + 0.02 L-Glutaminyl-tRNA(Gln) + 0.019 L-Arginyl-tRNA(Arg) + 0.022 L-Seryl-tRNA(Ser) + 0.012 L-Threonyl-tRNA(Thr) + 0.024 L-Valyl-tRNA(Val) + 0.008 L-Tryptophanyl-tRNA(Trp) + 0.005 L-Tyrosyl-tRNA(Tyr) + 0.33 ATP => 0.007 TRNA(Met) + 0.001 L-Methionine + 0.001 Formate + 0.661 GDP + 0.991 Phosphate + 1.322 H+ + 0.027 TRNA(Ala) + 0.002 TRNA(Cys) + 0.024 TRNA(Asp) + 0.023 TRNA (Glu) + 0.01 TRNA(Phe) + 0.029 TRNA(Gly) + 0.013 TRNA(His) + 0.014 TRNA(Ile) + 0.015 TRNA(Lys) + 0.04 TRNA(Leu) + 0.003 TRNA Asn C10H17O10PR2 + 0.014 TRNA(Pro) + 0.02 TRNA(Gln) + 0.019 TRNA(Arg) + 0.022 TRNA(Ser) + 0.012 TRNA(Thr) + 0.024 TRNA(Val) + 0.008 TRNA(Trp) + 0.005 TRNA(Tyr) + 0.33 capacity pm_translation + 0.33 ADP + 0.033 capacity pm_folding + macromolecule b3744 (P00963) in the cytosol. production reaction for b3744 (µmol), no gene assigned.
- 2 macromolecule b3744 (P00963) [cytosol] + 32.1917 fwd efficiency ASNS2_iso2_enzyme [cytosol] => 0.66 compartment density for c [cytosol] + 0.66 compartment density for cell [cell]. ASNS2_iso2_enzyme concentration (µmol), encoded by asnA.
- 0.001 N-Formylmethionyl-tRNA [cytosol] + 1.245 GTP [cytosol] + 1.869 H2O [cytosol] + 0.05 L-Alanyl-tRNA(Ala) [cytosol] + 0.004 L-Cysteinyl-tRNA(Cys) [cytosol] + 0.011 L-Aspartyl-tRNA(Asp) [cytosol] + 0.029 L-Glutamyl-tRNA(Glu) [cytosol] + 0.035 L-Phenylalanyl-tRNA(Phe) [cytosol] + 0.042 Glycyl-tRNA(Gly) [cytosol] + 0.015 L-Histidyl-tRNA(His) [cytosol] + 0.051 L-Isoleucyl-tRNA(Ile) [cytosol] + 0.016 L-Lysine-tRNA (Lys) [cytosol] + 0.086 L-Leucyl-tRNA(Leu) [cytosol] + 0.024 L-Methionyl-tRNA (Met) [cytosol] + 0.021 L-Asparaginyl-tRNA(Asn) [cytosol] + 0.029 L-Prolyl-tRNA(Pro) [cytosol] + 0.014 L-Glutaminyl-tRNA(Gln) [cytosol] + 0.031 L-Arginyl-tRNA(Arg) [cytosol] + 0.041 L-Seryl-tRNA(Ser) [cytosol] + 0.037 L-Threonyl-tRNA(Thr) [cytosol] + 0.055 L-Valyl-tRNA(Val) [cytosol] + 0.014 L-Tryptophanyl-tRNA(Trp) [cytosol] + 0.017 L-Tyrosyl-tRNA(Tyr) [cytosol] + 0.622 ATP [cytosol] => 0.025 TRNA(Met) [cytosol] + 0.001 L-Methionine [cytosol] + 0.001 Formate [cytosol] + 1.245 GDP [cytosol] + 1.867 Phosphate [cytosol] + 2.49 H+ [cytosol] + 0.05 TRNA(Ala) [cytosol] + 0.004 TRNA(Cys) [cytosol] + 0.011 TRNA(Asp) [cytosol] + 0.029 TRNA (Glu) [cytosol] + 0.035 TRNA(Phe) [cytosol] + 0.042 TRNA(Gly) [cytosol] + 0.015 TRNA(His) [cytosol] + 0.051 TRNA(Ile) [cytosol] + 0.016 TRNA(Lys) [cytosol] + 0.086 TRNA(Leu) [cytosol] + 0.021 TRNA Asn C10H17O10PR2 [cytosol] + 0.029 TRNA(Pro) [cytosol] + 0.014 TRNA(Gln) [cytosol] + 0.031 TRNA(Arg) [cytosol] + 0.041 TRNA(Ser) [cytosol] + 0.037 TRNA(Thr) [cytosol] + 0.055 TRNA(Val) [cytosol] + 0.014 TRNA(Trp) [cytosol] + 0.017 TRNA(Tyr) [cytosol] + 0.622 capacity pm_translation [cytosol] + 0.622 ADP [cytosol] + 0.0622 capacity pm_folding [cytosol] + macromolecule b3747 (P63183) [inner membrane]. production reaction for b3747 (µmol), no gene assigned.
- macromolecule b3747 (P63183) [inner membrane] + 590.093 fwd efficiency Kt2pp_iso4_enzyme [cytosol] => 0.622 compartment density for im [inner membrane] + 0.622 compartment density for cell [cell]. Kt2pp_iso4_enzyme concentration (µmol), encoded by kup.
- 0.001 N-Formylmethionyl-tRNA [cytosol] + 0.279 GTP [cytosol] + 0.42 H2O [cytosol] + 0.009 L-Alanyl-tRNA(Ala) [cytosol] + 0.003 L-Cysteinyl-tRNA(Cys) [cytosol] + 0.004 L-Aspartyl-tRNA(Asp) [cytosol] + 0.01 L-Glutamyl-tRNA(Glu) [cytosol] + 0.003 L-Phenylalanyl-tRNA(Phe) [cytosol] + 0.008 Glycyl-tRNA(Gly) [cytosol] + 0.007 L-Histidyl-tRNA(His) [cytosol] + 0.012 L-Isoleucyl-tRNA(Ile) [cytosol] + 0.006 L-Lysine-tRNA (Lys) [cytosol] + 0.012 L-Leucyl-tRNA(Leu) [cytosol] + 0.004 L-Methionyl-tRNA (Met) [cytosol] + 0.005 L-Asparaginyl-tRNA(Asn) [cytosol] + 0.005 L-Prolyl-tRNA(Pro) [cytosol] + 0.011 L-Glutaminyl-tRNA(Gln) [cytosol] + 0.004 L-Arginyl-tRNA(Arg) [cytosol] + 0.009 L-Seryl-tRNA(Ser) [cytosol] + 0.014 L-Threonyl-tRNA(Thr) [cytosol] + 0.011 L-Valyl-tRNA(Val) [cytosol] + 0.002 L-Tyrosyl-tRNA(Tyr) [cytosol] + 0.139 ATP [cytosol] => 0.005 TRNA(Met) [cytosol] + 0.001 L-Methionine [cytosol] + 0.001 Formate [cytosol] + 0.279 GDP [cytosol] + 0.418 Phosphate [cytosol] + 0.558 H+ [cytosol] + 0.009 TRNA(Ala) [cytosol] + 0.003 TRNA(Cys) [cytosol] + 0.004 TRNA(Asp) [cytosol] + 0.01 TRNA (Glu) [cytosol] + 0.003 TRNA(Phe) [cytosol] + 0.008 TRNA(Gly) [cytosol] + 0.007 TRNA(His) [cytosol] + 0.012 TRNA(Ile) [cytosol] + 0.006 TRNA(Lys) [cytosol] + 0.012 TRNA(Leu) [cytosol] + 0.005 TRNA Asn C10H17O10PR2 [cytosol] + 0.005 TRNA(Pro) [cytosol] + 0.011 TRNA(Gln) [cytosol] + 0.004 TRNA(Arg) [cytosol] + 0.009 TRNA(Ser) [cytosol] + 0.014 TRNA(Thr) [cytosol] + 0.011 TRNA(Val) [cytosol] + 0.002 TRNA(Tyr) [cytosol] + 0.139 capacity pm_translation [cytosol] + 0.139 ADP [cytosol] + 0.0139 capacity pm_folding [cytosol] + macromolecule b3748 (P04982) [inner membrane]. production reaction for b3748 (µmol), no gene assigned.
- macromolecule b3748 (P04982) [inner membrane] + macromolecule b3749 (P04983) [inner membrane] + 2 macromolecule b3750 (P0AGI1) [inner membrane] + 50 macromolecule b3751 (P02925) [inner membrane] + 39.6 fwd efficiency RIBabcpp_iso1_enzyme [cytosol] => 16.082 compartment density for im [inner membrane] + 16.082 compartment density for cell [cell]. RIBabcpp_iso1_enzyme concentration (µmol), encoded by rbsD and rbsA and rbsC and rbsB.
- 0.001 N-Formylmethionyl-tRNA [cytosol] + 1.003 GTP [cytosol] + 1.506 H2O [cytosol] + 0.034 L-Alanyl-tRNA(Ala) [cytosol] + 0.002 L-Cysteinyl-tRNA(Cys) [cytosol] + 0.029 L-Aspartyl-tRNA(Asp) [cytosol] + 0.037 L-Glutamyl-tRNA(Glu) [cytosol] + 0.017 L-Phenylalanyl-tRNA(Phe) [cytosol] + 0.049 Glycyl-tRNA(Gly) [cytosol] + 0.007 L-Histidyl-tRNA(His) [cytosol] + 0.034 L-Isoleucyl-tRNA(Ile) [cytosol] + 0.032 L-Lysine-tRNA (Lys) [cytosol] + 0.056 L-Leucyl-tRNA(Leu) [cytosol] + 0.02 L-Methionyl-tRNA (Met) [cytosol] + 0.015 L-Asparaginyl-tRNA(Asn) [cytosol] + 0.014 L-Prolyl-tRNA(Pro) [cytosol] + 0.02 L-Glutaminyl-tRNA(Gln) [cytosol] + 0.028 L-Arginyl-tRNA(Arg) [cytosol] + 0.03 L-Seryl-tRNA(Ser) [cytosol] + 0.026 L-Threonyl-tRNA(Thr) [cytosol] + 0.039 L-Valyl-tRNA(Val) [cytosol] + 0.002 L-Tryptophanyl-tRNA(Trp) [cytosol] + 0.01 L-Tyrosyl-tRNA(Tyr) [cytosol] + 0.501 ATP [cytosol] => 0.021 TRNA(Met) [cytosol] + 0.001 L-Methionine [cytosol] + 0.001 Formate [cytosol] + 1.003 GDP [cytosol] + 1.504 Phosphate [cytosol] + 2.006 H+ [cytosol] + 0.034 TRNA(Ala) [cytosol] + 0.002 TRNA(Cys) [cytosol] + 0.029 TRNA(Asp) [cytosol] + 0.037 TRNA (Glu) [cytosol] + 0.017 TRNA(Phe) [cytosol] + 0.049 TRNA(Gly) [cytosol] + 0.007 TRNA(His) [cytosol] + 0.034 TRNA(Ile) [cytosol] + 0.032 TRNA(Lys) [cytosol] + 0.056 TRNA(Leu) [cytosol] + 0.015 TRNA Asn C10H17O10PR2 [cytosol] + 0.014 TRNA(Pro) [cytosol] + 0.02 TRNA(Gln) [cytosol] + 0.028 TRNA(Arg) [cytosol] + 0.03 TRNA(Ser) [cytosol] + 0.026 TRNA(Thr) [cytosol] + 0.039 TRNA(Val) [cytosol] + 0.002 TRNA(Trp) [cytosol] + 0.01 TRNA(Tyr) [cytosol] + 0.501 capacity pm_translation [cytosol] + 0.501 ADP [cytosol] + 0.0501 capacity pm_folding [cytosol] + macromolecule b3749 (P04983) [inner membrane]. production reaction for b3749 (µmol), no gene assigned.
- 0.001 N-Formylmethionyl-tRNA [cytosol] + 0.643 GTP [cytosol] + 0.966 H2O [cytosol] + 0.039 L-Alanyl-tRNA(Ala) [cytosol] + 0.001 L-Cysteinyl-tRNA(Cys) [cytosol] + 0.004 L-Aspartyl-tRNA(Asp) [cytosol] + 0.006 L-Glutamyl-tRNA(Glu) [cytosol] + 0.01 L-Phenylalanyl-tRNA(Phe) [cytosol] + 0.036 Glycyl-tRNA(Gly) [cytosol] + 0.002 L-Histidyl-tRNA(His) [cytosol] + 0.029 L-Isoleucyl-tRNA(Ile) [cytosol] + 0.009 L-Lysine-tRNA (Lys) [cytosol] + 0.046 L-Leucyl-tRNA(Leu) [cytosol] + 0.01 L-Methionyl-tRNA (Met) [cytosol] + 0.016 L-Asparaginyl-tRNA(Asn) [cytosol] + 0.006 L-Prolyl-tRNA(Pro) [cytosol] + 0.008 L-Glutaminyl-tRNA(Gln) [cytosol] + 0.01 L-Arginyl-tRNA(Arg) [cytosol] + 0.018 L-Seryl-tRNA(Ser) [cytosol] + 0.023 L-Threonyl-tRNA(Thr) [cytosol] + 0.035 L-Valyl-tRNA(Val) [cytosol] + 0.004 L-Tryptophanyl-tRNA(Trp) [cytosol] + 0.009 L-Tyrosyl-tRNA(Tyr) [cytosol] + 0.321 ATP [cytosol] => 0.011 TRNA(Met) [cytosol] + 0.001 L-Methionine [cytosol] + 0.001 Formate [cytosol] + 0.643 GDP [cytosol] + 0.964 Phosphate [cytosol] + 1.286 H+ [cytosol] + 0.039 TRNA(Ala) [cytosol] + 0.001 TRNA(Cys) [cytosol] + 0.004 TRNA(Asp) [cytosol] + 0.006 TRNA (Glu) [cytosol] + 0.01 TRNA(Phe) [cytosol] + 0.036 TRNA(Gly) [cytosol] + 0.002 TRNA(His) [cytosol] + 0.029 TRNA(Ile) [cytosol] + 0.009 TRNA(Lys) [cytosol] + 0.046 TRNA(Leu) [cytosol] + 0.016 TRNA Asn C10H17O10PR2 [cytosol] + 0.006 TRNA(Pro) [cytosol] + 0.008 TRNA(Gln) [cytosol] + 0.01 TRNA(Arg) [cytosol] + 0.018 TRNA(Ser) [cytosol] + 0.023 TRNA(Thr) [cytosol] + 0.035 TRNA(Val) [cytosol] + 0.004 TRNA(Trp) [cytosol] + 0.009 TRNA(Tyr) [cytosol] + 0.321 capacity pm_translation [cytosol] + 0.321 ADP [cytosol] + 0.0321 capacity pm_folding [cytosol] + macromolecule b3750 (P0AGI1) [inner membrane]. production reaction for b3750 (µmol), no gene assigned.
- 0.001 N-Formylmethionyl-tRNA [cytosol] + 0.593 GTP [cytosol] + 2.075 H2O [cytosol] + 0.044 L-Alanyl-tRNA(Ala) [cytosol] + 0.021 L-Aspartyl-tRNA(Asp) [cytosol] + 0.011 L-Glutamyl-tRNA(Glu) [cytosol] + 0.007 L-Phenylalanyl-tRNA(Phe) [cytosol] + 0.024 Glycyl-tRNA(Gly) [cytosol] + 0.003 L-Histidyl-tRNA(His) [cytosol] + 0.013 L-Isoleucyl-tRNA(Ile) [cytosol] + 0.026 L-Lysine-tRNA (Lys) [cytosol] + 0.028 L-Leucyl-tRNA(Leu) [cytosol] + 0.007 L-Methionyl-tRNA (Met) [cytosol] + 0.018 L-Asparaginyl-tRNA(Asn) [cytosol] + 0.009 L-Prolyl-tRNA(Pro) [cytosol] + 0.017 L-Glutaminyl-tRNA(Gln) [cytosol] + 0.006 L-Arginyl-tRNA(Arg) [cytosol] + 0.012 L-Seryl-tRNA(Ser) [cytosol] + 0.015 L-Threonyl-tRNA(Thr) [cytosol] + 0.032 L-Valyl-tRNA(Val) [cytosol] + 0.003 L-Tyrosyl-tRNA(Tyr) [cytosol] + 1.48 ATP [cytosol] => 0.008 TRNA(Met) [cytosol] + 0.001 L-Methionine [cytosol] + 0.001 Formate [cytosol] + 0.593 GDP [cytosol] + 2.073 Phosphate [cytosol] + 2.37 H+ [cytosol] + 0.044 TRNA(Ala) [cytosol] + 0.021 TRNA(Asp) [cytosol] + 0.011 TRNA (Glu) [cytosol] + 0.007 TRNA(Phe) [cytosol] + 0.024 TRNA(Gly) [cytosol] + 0.003 TRNA(His) [cytosol] + 0.013 TRNA(Ile) [cytosol] + 0.026 TRNA(Lys) [cytosol] + 0.028 TRNA(Leu) [cytosol] + 0.018 TRNA Asn C10H17O10PR2 [cytosol] + 0.009 TRNA(Pro) [cytosol] + 0.017 TRNA(Gln) [cytosol] + 0.006 TRNA(Arg) [cytosol] + 0.012 TRNA(Ser) [cytosol] + 0.015 TRNA(Thr) [cytosol] + 0.032 TRNA(Val) [cytosol] + 0.003 TRNA(Tyr) [cytosol] + 0.296 capacity pm_translation [cytosol] + 1.48 ADP [cytosol] + 0.0296 capacity pm_folding [cytosol] + 0.296 capacity pm_secretion [cytosol] + macromolecule b3751 (P02925) [inner membrane]. production reaction for b3751 (µmol), no gene assigned.
- 0.001 N-Formylmethionyl-tRNA + 0.619 GTP + 0.93 H2O + 0.049 L-Alanyl-tRNA(Ala) + 0.001 L-Cysteinyl-tRNA(Cys) + 0.013 L-Aspartyl-tRNA(Asp) + 0.023 L-Glutamyl-tRNA(Glu) + 0.008 L-Phenylalanyl-tRNA(Phe) + 0.027 Glycyl-tRNA(Gly) + 0.006 L-Histidyl-tRNA(His) + 0.024 L-Isoleucyl-tRNA(Ile) + 0.009 L-Lysine-tRNA (Lys) + 0.026 L-Leucyl-tRNA(Leu) + 0.003 L-Methionyl-tRNA (Met) + 0.017 L-Asparaginyl-tRNA(Asn) + 0.014 L-Prolyl-tRNA(Pro) + 0.014 L-Glutaminyl-tRNA(Gln) + 0.015 L-Arginyl-tRNA(Arg) + 0.015 L-Seryl-tRNA(Ser) + 0.017 L-Threonyl-tRNA(Thr) + 0.025 L-Valyl-tRNA(Val) + 0.002 L-Tryptophanyl-tRNA(Trp) + 0.001 L-Tyrosyl-tRNA(Tyr) + 0.001 Magnesium + 0.309 ATP => 0.004 TRNA(Met) + 0.001 L-Methionine + 0.001 Formate + 0.619 GDP + 0.928 Phosphate + 1.238 H+ + 0.049 TRNA(Ala) + 0.001 TRNA(Cys) + 0.013 TRNA(Asp) + 0.023 TRNA (Glu) + 0.008 TRNA(Phe) + 0.027 TRNA(Gly) + 0.006 TRNA(His) + 0.024 TRNA(Ile) + 0.009 TRNA(Lys) + 0.026 TRNA(Leu) + 0.017 TRNA Asn C10H17O10PR2 + 0.014 TRNA(Pro) + 0.014 TRNA(Gln) + 0.015 TRNA(Arg) + 0.015 TRNA(Ser) + 0.017 TRNA(Thr) + 0.025 TRNA(Val) + 0.002 TRNA(Trp) + 0.001 TRNA(Tyr) + 0.309 capacity pm_translation + 0.309 ADP + 0.0309 capacity pm_folding + macromolecule b3752 (P0A9J6) in the cytosol. production reaction for b3752 (µmol), no gene assigned.
- 2 macromolecule b3752 (P0A9J6) [cytosol] + 30.8246 fwd efficiency RBK_enzyme [cytosol] => 0.618 compartment density for c [cytosol] + 0.618 compartment density for cell [cell]. RBK_enzyme concentration (µmol), encoded by rbsK.
- 0.001 N-Formylmethionyl-tRNA + 0.619 GTP + 0.93 H2O + 0.028 L-Alanyl-tRNA(Ala) + 0.003 L-Cysteinyl-tRNA(Cys) + 0.016 L-Aspartyl-tRNA(Asp) + 0.022 L-Glutamyl-tRNA(Glu) + 0.013 L-Phenylalanyl-tRNA(Phe) + 0.03 Glycyl-tRNA(Gly) + 0.008 L-Histidyl-tRNA(His) + 0.02 L-Isoleucyl-tRNA(Ile) + 0.012 L-Lysine-tRNA (Lys) + 0.021 L-Leucyl-tRNA(Leu) + 0.008 L-Methionyl-tRNA (Met) + 0.01 L-Asparaginyl-tRNA(Asn) + 0.013 L-Prolyl-tRNA(Pro) + 0.01 L-Glutaminyl-tRNA(Gln) + 0.018 L-Arginyl-tRNA(Arg) + 0.02 L-Seryl-tRNA(Ser) + 0.015 L-Threonyl-tRNA(Thr) + 0.025 L-Valyl-tRNA(Val) + 0.006 L-Tryptophanyl-tRNA(Trp) + 0.011 L-Tyrosyl-tRNA(Tyr) + 0.001 Pyridoxal 5'-phosphate + 0.309 ATP => 0.009 TRNA(Met) + 0.001 L-Methionine + 0.001 Formate + 0.619 GDP + 0.928 Phosphate + 1.238 H+ + 0.028 TRNA(Ala) + 0.003 TRNA(Cys) + 0.016 TRNA(Asp) + 0.022 TRNA (Glu) + 0.013 TRNA(Phe) + 0.03 TRNA(Gly) + 0.008 TRNA(His) + 0.02 TRNA(Ile) + 0.012 TRNA(Lys) + 0.021 TRNA(Leu) + 0.01 TRNA Asn C10H17O10PR2 + 0.013 TRNA(Pro) + 0.01 TRNA(Gln) + 0.018 TRNA(Arg) + 0.02 TRNA(Ser) + 0.015 TRNA(Thr) + 0.025 TRNA(Val) + 0.006 TRNA(Trp) + 0.011 TRNA(Tyr) + 0.309 capacity pm_translation + 0.309 ADP + 0.0309 capacity pm_folding + macromolecule b3770 (P0AB80) in the cytosol. production reaction for b3770 (µmol), no gene assigned.
- 6 macromolecule b3770 (P0AB80) [cytosol] + 399.822 fwd efficiency LEUTAi_iso1_enzyme [cytosol] => 1.854 compartment density for c [cytosol] + 1.854 compartment density for cell [cell]. LEUTAi_iso1_enzyme concentration (µmol), encoded by ilvE.
- 6 macromolecule b3770 (P0AB80) [cytosol] + 119.194 fwd efficiency TYRTA_iso2_enzyme [cytosol] + 119.194 rev efficiency TYRTA_iso2_enzyme [cytosol] => 1.854 compartment density for c [cytosol] + 1.854 compartment density for cell [cell]. TYRTA_iso2_enzyme concentration (µmol), encoded by ilvE.
- 6 macromolecule b3770 (P0AB80) [cytosol] + 359.839 fwd efficiency ILETA_enzyme [cytosol] + 399.822 rev efficiency ILETA_enzyme [cytosol] => 1.854 compartment density for c [cytosol] + 1.854 compartment density for cell [cell]. ILETA_enzyme concentration (µmol), encoded by ilvE.
- 6 macromolecule b3770 (P0AB80) [cytosol] + 119.173 fwd efficiency PHETA1_iso2_enzyme [cytosol] + 119.173 rev efficiency PHETA1_iso2_enzyme [cytosol] => 1.854 compartment density for c [cytosol] + 1.854 compartment density for cell [cell]. PHETA1_iso2_enzyme concentration (µmol), encoded by ilvE.
- 6 macromolecule b3770 (P0AB80) [cytosol] + 359.839 fwd efficiency VALTA_enzyme [cytosol] + 399.822 rev efficiency VALTA_enzyme [cytosol] => 1.854 compartment density for c [cytosol] + 1.854 compartment density for cell [cell]. VALTA_enzyme concentration (µmol), encoded by ilvE.
- 0.001 N-Formylmethionyl-tRNA + 1.233 GTP + 1.851 H2O + 0.07 L-Alanyl-tRNA(Ala) + 0.012 L-Cysteinyl-tRNA(Cys) + 0.046 L-Aspartyl-tRNA(Asp) + 0.028 L-Glutamyl-tRNA(Glu) + 0.016 L-Phenylalanyl-tRNA(Phe) + 0.063 Glycyl-tRNA(Gly) + 0.011 L-Histidyl-tRNA(His) + 0.034 L-Isoleucyl-tRNA(Ile) + 0.032 L-Lysine-tRNA (Lys) + 0.055 L-Leucyl-tRNA(Leu) + 0.022 L-Methionyl-tRNA (Met) + 0.022 L-Asparaginyl-tRNA(Asn) + 0.022 L-Prolyl-tRNA(Pro) + 0.023 L-Glutaminyl-tRNA(Gln) + 0.031 L-Arginyl-tRNA(Arg) + 0.042 L-Seryl-tRNA(Ser) + 0.032 L-Threonyl-tRNA(Thr) + 0.039 L-Valyl-tRNA(Val) + 0.003 L-Tryptophanyl-tRNA(Trp) + 0.013 L-Tyrosyl-tRNA(Tyr) + 0.001 [2Fe-2S] iron-sulfur cluster + 0.001 Magnesium + 0.616 ATP => 0.023 TRNA(Met) + 0.001 L-Methionine + 0.001 Formate + 1.233 GDP + 1.849 Phosphate + 2.466 H+ + 0.07 TRNA(Ala) + 0.012 TRNA(Cys) + 0.046 TRNA(Asp) + 0.028 TRNA (Glu) + 0.016 TRNA(Phe) + 0.063 TRNA(Gly) + 0.011 TRNA(His) + 0.034 TRNA(Ile) + 0.032 TRNA(Lys) + 0.055 TRNA(Leu) + 0.022 TRNA Asn C10H17O10PR2 + 0.022 TRNA(Pro) + 0.023 TRNA(Gln) + 0.031 TRNA(Arg) + 0.042 TRNA(Ser) + 0.032 TRNA(Thr) + 0.039 TRNA(Val) + 0.003 TRNA(Trp) + 0.013 TRNA(Tyr) + 0.616 capacity pm_translation + 0.616 ADP + 0.0616 capacity pm_folding + macromolecule b3771 (P05791) in the cytosol. production reaction for b3771 (µmol), no gene assigned.
- 2 macromolecule b3771 (P05791) [cytosol] + 290.126 fwd efficiency DHAD2_enzyme [cytosol] => 1.232 compartment density for c [cytosol] + 1.232 compartment density for cell [cell]. DHAD2_enzyme concentration (µmol), encoded by ilvD.
- 2 macromolecule b3771 (P05791) [cytosol] + 290.126 fwd efficiency DHAD1_enzyme [cytosol] => 1.232 compartment density for c [cytosol] + 1.232 compartment density for cell [cell]. DHAD1_enzyme concentration (µmol), encoded by ilvD.
- 0.001 N-Formylmethionyl-tRNA + 1.029 GTP + 1.545 H2O + 0.06 L-Alanyl-tRNA(Ala) + 0.007 L-Cysteinyl-tRNA(Cys) + 0.029 L-Aspartyl-tRNA(Asp) + 0.038 L-Glutamyl-tRNA(Glu) + 0.025 L-Phenylalanyl-tRNA(Phe) + 0.046 Glycyl-tRNA(Gly) + 0.016 L-Histidyl-tRNA(His) + 0.02 L-Isoleucyl-tRNA(Ile) + 0.021 L-Lysine-tRNA (Lys) + 0.059 L-Leucyl-tRNA(Leu) + 0.012 L-Methionyl-tRNA (Met) + 0.014 L-Asparaginyl-tRNA(Asn) + 0.021 L-Prolyl-tRNA(Pro) + 0.019 L-Glutaminyl-tRNA(Gln) + 0.031 L-Arginyl-tRNA(Arg) + 0.024 L-Seryl-tRNA(Ser) + 0.016 L-Threonyl-tRNA(Thr) + 0.04 L-Valyl-tRNA(Val) + 0.002 L-Tryptophanyl-tRNA(Trp) + 0.014 L-Tyrosyl-tRNA(Tyr) + 0.001 Pyridoxal 5'-phosphate + 0.514 ATP => 0.013 TRNA(Met) + 0.001 L-Methionine + 0.001 Formate + 1.029 GDP + 1.543 Phosphate + 2.058 H+ + 0.06 TRNA(Ala) + 0.007 TRNA(Cys) + 0.029 TRNA(Asp) + 0.038 TRNA (Glu) + 0.025 TRNA(Phe) + 0.046 TRNA(Gly) + 0.016 TRNA(His) + 0.02 TRNA(Ile) + 0.021 TRNA(Lys) + 0.059 TRNA(Leu) + 0.014 TRNA Asn C10H17O10PR2 + 0.021 TRNA(Pro) + 0.019 TRNA(Gln) + 0.031 TRNA(Arg) + 0.024 TRNA(Ser) + 0.016 TRNA(Thr) + 0.04 TRNA(Val) + 0.002 TRNA(Trp) + 0.014 TRNA(Tyr) + 0.514 capacity pm_translation + 0.514 ADP + 0.0514 capacity pm_folding + macromolecule b3772 (P04968) in the cytosol. production reaction for b3772 (µmol), no gene assigned.
- 4 macromolecule b3772 (P04968) [cytosol] + 1241.08 fwd efficiency THRD_L_iso2_enzyme [cytosol] => 2.056 compartment density for c [cytosol] + 2.056 compartment density for cell [cell]. THRD_L_iso2_enzyme concentration (µmol), encoded by ilvA.
- 0.001 N-Formylmethionyl-tRNA + 0.983 GTP + 1.476 H2O + 0.05 L-Alanyl-tRNA(Ala) + 0.006 L-Cysteinyl-tRNA(Cys) + 0.026 L-Aspartyl-tRNA(Asp) + 0.042 L-Glutamyl-tRNA(Glu) + 0.016 L-Phenylalanyl-tRNA(Phe) + 0.046 Glycyl-tRNA(Gly) + 0.007 L-Histidyl-tRNA(His) + 0.028 L-Isoleucyl-tRNA(Ile) + 0.033 L-Lysine-tRNA (Lys) + 0.045 L-Leucyl-tRNA(Leu) + 0.021 L-Methionyl-tRNA (Met) + 0.016 L-Asparaginyl-tRNA(Asn) + 0.017 L-Prolyl-tRNA(Pro) + 0.021 L-Glutaminyl-tRNA(Gln) + 0.021 L-Arginyl-tRNA(Arg) + 0.021 L-Seryl-tRNA(Ser) + 0.022 L-Threonyl-tRNA(Thr) + 0.031 L-Valyl-tRNA(Val) + 0.005 L-Tryptophanyl-tRNA(Trp) + 0.017 L-Tyrosyl-tRNA(Tyr) + 0.002 Magnesium + 0.491 ATP => 0.022 TRNA(Met) + 0.001 L-Methionine + 0.001 Formate + 0.983 GDP + 1.474 Phosphate + 1.966 H+ + 0.05 TRNA(Ala) + 0.006 TRNA(Cys) + 0.026 TRNA(Asp) + 0.042 TRNA (Glu) + 0.016 TRNA(Phe) + 0.046 TRNA(Gly) + 0.007 TRNA(His) + 0.028 TRNA(Ile) + 0.033 TRNA(Lys) + 0.045 TRNA(Leu) + 0.016 TRNA Asn C10H17O10PR2 + 0.017 TRNA(Pro) + 0.021 TRNA(Gln) + 0.021 TRNA(Arg) + 0.021 TRNA(Ser) + 0.022 TRNA(Thr) + 0.031 TRNA(Val) + 0.005 TRNA(Trp) + 0.017 TRNA(Tyr) + 0.491 capacity pm_translation + 0.491 ADP + 0.0491 capacity pm_folding + macromolecule b3774 (P05793) in the cytosol. production reaction for b3774 (µmol), no gene assigned.
- 4 macromolecule b3774 (P05793) [cytosol] + 18.7922 fwd efficiency KARA1_enzyme [cytosol] + 20.8803 rev efficiency KARA1_enzyme [cytosol] => 1.964 compartment density for c [cytosol] + 1.964 compartment density for cell [cell]. KARA1_enzyme concentration (µmol), encoded by ilvC.
- 4 macromolecule b3774 (P05793) [cytosol] + 20.8803 fwd efficiency DPR_iso2_enzyme [cytosol] => 1.964 compartment density for c [cytosol] + 1.964 compartment density for cell [cell]. DPR_iso2_enzyme concentration (µmol), encoded by ilvC.
- 4 macromolecule b3774 (P05793) [cytosol] + 20.8803 fwd efficiency KARA2_enzyme [cytosol] + 18.7922 rev efficiency KARA2_enzyme [cytosol] => 1.964 compartment density for c [cytosol] + 1.964 compartment density for cell [cell]. KARA2_enzyme concentration (µmol), encoded by ilvC.
- 0.001 N-Formylmethionyl-tRNA + 0.989 GTP + 1.485 H2O + 0.052 L-Alanyl-tRNA(Ala) + 0.008 L-Cysteinyl-tRNA(Cys) + 0.02 L-Aspartyl-tRNA(Asp) + 0.035 L-Glutamyl-tRNA(Glu) + 0.014 L-Phenylalanyl-tRNA(Phe) + 0.032 Glycyl-tRNA(Gly) + 0.013 L-Histidyl-tRNA(His) + 0.029 L-Isoleucyl-tRNA(Ile) + 0.012 L-Lysine-tRNA (Lys) + 0.068 L-Leucyl-tRNA(Leu) + 0.011 L-Methionyl-tRNA (Met) + 0.016 L-Asparaginyl-tRNA(Asn) + 0.015 L-Prolyl-tRNA(Pro) + 0.036 L-Glutaminyl-tRNA(Gln) + 0.035 L-Arginyl-tRNA(Arg) + 0.025 L-Seryl-tRNA(Ser) + 0.026 L-Threonyl-tRNA(Thr) + 0.033 L-Valyl-tRNA(Val) + 0.007 L-Tryptophanyl-tRNA(Trp) + 0.007 L-Tyrosyl-tRNA(Tyr) + 0.494 ATP => 0.012 TRNA(Met) + 0.001 L-Methionine + 0.001 Formate + 0.989 GDP + 1.483 Phosphate + 1.978 H+ + 0.052 TRNA(Ala) + 0.008 TRNA(Cys) + 0.02 TRNA(Asp) + 0.035 TRNA (Glu) + 0.014 TRNA(Phe) + 0.032 TRNA(Gly) + 0.013 TRNA(His) + 0.029 TRNA(Ile) + 0.012 TRNA(Lys) + 0.068 TRNA(Leu) + 0.016 TRNA Asn C10H17O10PR2 + 0.015 TRNA(Pro) + 0.036 TRNA(Gln) + 0.035 TRNA(Arg) + 0.025 TRNA(Ser) + 0.026 TRNA(Thr) + 0.033 TRNA(Val) + 0.007 TRNA(Trp) + 0.007 TRNA(Tyr) + 0.494 capacity pm_translation + 0.494 ADP + 0.0494 capacity pm_folding + macromolecule b3779 (P25552) in the cytosol. production reaction for b3779 (µmol), no gene assigned.
- 2 macromolecule b3779 (P25552) [cytosol] + 47.5517 fwd efficiency GTPDPDP_enzyme [cytosol] => 0.988 compartment density for c [cytosol] + 0.988 compartment density for cell [cell]. GTPDPDP_enzyme concentration (µmol), encoded by gpp.
- 0.001 N-Formylmethionyl-tRNA + 0.843 GTP + 1.266 H2O + 0.041 L-Alanyl-tRNA(Ala) + 0.004 L-Cysteinyl-tRNA(Cys) + 0.025 L-Aspartyl-tRNA(Asp) + 0.028 L-Glutamyl-tRNA(Glu) + 0.013 L-Phenylalanyl-tRNA(Phe) + 0.031 Glycyl-tRNA(Gly) + 0.016 L-Histidyl-tRNA(His) + 0.025 L-Isoleucyl-tRNA(Ile) + 0.02 L-Lysine-tRNA (Lys) + 0.048 L-Leucyl-tRNA(Leu) + 0.009 L-Methionyl-tRNA (Met) + 0.015 L-Asparaginyl-tRNA(Asn) + 0.022 L-Prolyl-tRNA(Pro) + 0.014 L-Glutaminyl-tRNA(Gln) + 0.033 L-Arginyl-tRNA(Arg) + 0.014 L-Seryl-tRNA(Ser) + 0.027 L-Threonyl-tRNA(Thr) + 0.02 L-Valyl-tRNA(Val) + 0.003 L-Tryptophanyl-tRNA(Trp) + 0.013 L-Tyrosyl-tRNA(Tyr) + 0.421 ATP => 0.01 TRNA(Met) + 0.001 L-Methionine + 0.001 Formate + 0.843 GDP + 1.264 Phosphate + 1.686 H+ + 0.041 TRNA(Ala) + 0.004 TRNA(Cys) + 0.025 TRNA(Asp) + 0.028 TRNA (Glu) + 0.013 TRNA(Phe) + 0.031 TRNA(Gly) + 0.016 TRNA(His) + 0.025 TRNA(Ile) + 0.02 TRNA(Lys) + 0.048 TRNA(Leu) + 0.015 TRNA Asn C10H17O10PR2 + 0.022 TRNA(Pro) + 0.014 TRNA(Gln) + 0.033 TRNA(Arg) + 0.014 TRNA(Ser) + 0.027 TRNA(Thr) + 0.02 TRNA(Val) + 0.003 TRNA(Trp) + 0.013 TRNA(Tyr) + 0.421 capacity pm_translation + 0.421 ADP + 0.0421 capacity pm_folding + macromolecule b3780 (P0A8J8) in the cytosol. production reaction for b3780 (µmol), no gene assigned.
- 0.001 N-Formylmethionyl-tRNA + 0.735 GTP + 1.104 H2O + 0.034 L-Alanyl-tRNA(Ala) + 0.005 L-Cysteinyl-tRNA(Cys) + 0.012 L-Aspartyl-tRNA(Asp) + 0.004 L-Glutamyl-tRNA(Glu) + 0.029 L-Phenylalanyl-tRNA(Phe) + 0.032 Glycyl-tRNA(Gly) + 0.007 L-Histidyl-tRNA(His) + 0.036 L-Isoleucyl-tRNA(Ile) + 0.015 L-Lysine-tRNA (Lys) + 0.047 L-Leucyl-tRNA(Leu) + 0.015 L-Methionyl-tRNA (Met) + 0.007 L-Asparaginyl-tRNA(Asn) + 0.012 L-Prolyl-tRNA(Pro) + 0.006 L-Glutaminyl-tRNA(Gln) + 0.021 L-Arginyl-tRNA(Arg) + 0.019 L-Seryl-tRNA(Ser) + 0.017 L-Threonyl-tRNA(Thr) + 0.028 L-Valyl-tRNA(Val) + 0.008 L-Tryptophanyl-tRNA(Trp) + 0.013 L-Tyrosyl-tRNA(Tyr) + 0.001 Magnesium + 0.001 Manganese + 0.367 ATP => 0.016 TRNA(Met) + 0.001 L-Methionine + 0.001 Formate + 0.735 GDP + 1.102 Phosphate + 1.47 H+ + 0.034 TRNA(Ala) + 0.005 TRNA(Cys) + 0.012 TRNA(Asp) + 0.004 TRNA (Glu) + 0.029 TRNA(Phe) + 0.032 TRNA(Gly) + 0.007 TRNA(His) + 0.036 TRNA(Ile) + 0.015 TRNA(Lys) + 0.047 TRNA(Leu) + 0.007 TRNA Asn C10H17O10PR2 + 0.012 TRNA(Pro) + 0.006 TRNA(Gln) + 0.021 TRNA(Arg) + 0.019 TRNA(Ser) + 0.017 TRNA(Thr) + 0.028 TRNA(Val) + 0.008 TRNA(Trp) + 0.013 TRNA(Tyr) + 0.367 capacity pm_translation + 0.367 ADP + 0.0367 capacity pm_folding + macromolecule b3784 (P0AC78) in the cytosol. production reaction for b3784 (µmol), no gene assigned.
- 2 macromolecule b3784 (P0AC78) [cytosol] + 20.3069 fwd efficiency ACGAMT_enzyme [cytosol] => 0.734 compartment density for c [cytosol] + 0.734 compartment density for cell [cell]. ACGAMT_enzyme concentration (µmol), encoded by wecA.
- 0.001 N-Formylmethionyl-tRNA [cytosol] + 0.697 GTP [cytosol] + 1.047 H2O [cytosol] + 0.041 L-Alanyl-tRNA(Ala) [cytosol] + 0.001 L-Cysteinyl-tRNA(Cys) [cytosol] + 0.022 L-Aspartyl-tRNA(Asp) [cytosol] + 0.02 L-Glutamyl-tRNA(Glu) [cytosol] + 0.014 L-Phenylalanyl-tRNA(Phe) [cytosol] + 0.018 Glycyl-tRNA(Gly) [cytosol] + 0.002 L-Histidyl-tRNA(His) [cytosol] + 0.017 L-Isoleucyl-tRNA(Ile) [cytosol] + 0.013 L-Lysine-tRNA (Lys) [cytosol] + 0.034 L-Leucyl-tRNA(Leu) [cytosol] + 0.016 L-Methionyl-tRNA (Met) [cytosol] + 0.017 L-Asparaginyl-tRNA(Asn) [cytosol] + 0.016 L-Prolyl-tRNA(Pro) [cytosol] + 0.021 L-Glutaminyl-tRNA(Gln) [cytosol] + 0.028 L-Arginyl-tRNA(Arg) [cytosol] + 0.017 L-Seryl-tRNA(Ser) [cytosol] + 0.017 L-Threonyl-tRNA(Thr) [cytosol] + 0.016 L-Valyl-tRNA(Val) [cytosol] + 0.007 L-Tryptophanyl-tRNA(Trp) [cytosol] + 0.011 L-Tyrosyl-tRNA(Tyr) [cytosol] + 0.348 ATP [cytosol] => 0.017 TRNA(Met) [cytosol] + 0.001 L-Methionine [cytosol] + 0.001 Formate [cytosol] + 0.697 GDP [cytosol] + 1.045 Phosphate [cytosol] + 1.394 H+ [cytosol] + 0.041 TRNA(Ala) [cytosol] + 0.001 TRNA(Cys) [cytosol] + 0.022 TRNA(Asp) [cytosol] + 0.02 TRNA (Glu) [cytosol] + 0.014 TRNA(Phe) [cytosol] + 0.018 TRNA(Gly) [cytosol] + 0.002 TRNA(His) [cytosol] + 0.017 TRNA(Ile) [cytosol] + 0.013 TRNA(Lys) [cytosol] + 0.034 TRNA(Leu) [cytosol] + 0.017 TRNA Asn C10H17O10PR2 [cytosol] + 0.016 TRNA(Pro) [cytosol] + 0.021 TRNA(Gln) [cytosol] + 0.028 TRNA(Arg) [cytosol] + 0.017 TRNA(Ser) [cytosol] + 0.017 TRNA(Thr) [cytosol] + 0.016 TRNA(Val) [cytosol] + 0.007 TRNA(Trp) [cytosol] + 0.011 TRNA(Tyr) [cytosol] + 0.348 capacity pm_translation [cytosol] + 0.348 ADP [cytosol] + 0.0348 capacity pm_folding [cytosol] + macromolecule b3785 (P0AG00) [periplasm]. production reaction for b3785 (µmol), no gene assigned.
- macromolecule b3785 (P0AG00) [periplasm] + macromolecule b3793 (P27835) [periplasm] + 8.82288 fwd efficiency ECAP2pp_enzyme [cytosol] => 0.798 compartment density for p [periplasm] + 0.798 compartment density for cell [cell]. ECAP2pp_enzyme concentration (µmol), encoded by wzzE and wzyE.
- macromolecule b3785 (P0AG00) [periplasm] + macromolecule b3793 (P27835) [periplasm] + 8.82288 fwd efficiency ECAP3pp_enzyme [cytosol] => 0.798 compartment density for p [periplasm] + 0.798 compartment density for cell [cell]. ECAP3pp_enzyme concentration (µmol), encoded by wzzE and wzyE.
- macromolecule b3785 (P0AG00) [periplasm] + macromolecule b3793 (P27835) [periplasm] + 8.82288 fwd efficiency ECAP1pp_enzyme [cytosol] => 0.798 compartment density for p [periplasm] + 0.798 compartment density for cell [cell]. ECAP1pp_enzyme concentration (µmol), encoded by wzzE and wzyE.